One subsystem of SRR9222312.asm1 (Gibbons-Lab/2021_microbiome_course_data), a genome-scale metabolic model of an organism or community that the file does not name: 4 reactions and 3 genes.
The model file names no subsystems; reactions are grouped by the subsystem or pathway that their identifiers have in BiGG, VMH, KEGG or MetaCyc, so a group may be only a fragment of its pathway.

1. CT6PT
   CTP + D-Tagatose 6-phosphate => CDP + H+ + D-Tagatose 1,6-biphosphate  (cytosol)
   Genes: k141_27_3

2. Galactose 1 phosphate uridylyltransferase, EC 2.7.7.10, 2.7.7.64
   Alpha-D-Galactose 1-phosphate + H+ + UTP <=> Diphosphate + UDPgalactose  (cytosol)
   Genes: k141_18_108

3. IT6PT
   ITP + D-Tagatose 6-phosphate => H+ + IDP + D-Tagatose 1,6-biphosphate  (cytosol)
   Genes: k141_27_482

4. UT6PT
   D-Tagatose 6-phosphate + UTP => H+ + D-Tagatose 1,6-biphosphate + UDP  (cytosol)
   Genes: k141_27_3

Subsystem: Galactose metabolism